Thiamine metabolism in Escherichia coli KTE47
Subsystem of AGORA2 Escherichia coli KTE47, a genome-scale metabolic model of Escherichia coli KTE47, version 2.01. It holds 15 reactions and 23 genes.

1. 4-amino-5-hydroxymethyl-2-methylpyrimidine synthetase (AHMMPS)
   5-amino-1-(5-phospho-D-ribosyl)imidazole + H2O → 4-Amino-5-hydroxymethyl-2-methylpyrimidine + glycolaldehyde + 0.5 O2 + phosphate  (cytosol)
   Genes: A1S3_RS00075

2. hydroxymethylpyrimidine kinase (ATP) (HMPK1), EC 2.7.1.49
   4-Amino-5-hydroxymethyl-2-methylpyrimidine + ATP → 4-Amino-2-methyl-5-phosphomethylpyrimidine + ADP + H+  (cytosol)
   Genes: A1S3_RS10165

3. phosphomethylpyrimidine kinase (PMPK), EC 2.7.4.7
   4-Amino-2-methyl-5-phosphomethylpyrimidine + ATP → 2-Methyl-4-amino-5-hydroxymethylpyrimidine diphosphate + ADP  (cytosol)
   Genes: 1182654.3.2655_18.peg

4. thiamine-phosphate diphosphorylase (TMPPP), EC 2.5.1.3
   2-Methyl-4-amino-5-hydroxymethylpyrimidine diphosphate + 4-Methyl-5-(2-phosphoethyl)-thiazole + H+ → Diphosphate + Thiamin monophosphate  (cytosol)
   Genes: A1S3_RS00080

5. Thiamin Phosphatase (THMP), EC 3.1.3.1, 3.1.3.100, 3.1.3.2
   H2O + Thiamin monophosphate → phosphate + Thiamin  (cytosol)
   Genes: WP_001298457.1

6. thiamine kinase (TMK), EC 2.7.1.89
   ATP + Thiamin → ADP + H+ + Thiamin monophosphate  (cytosol)
   Genes: A1S3_RS15200 or WP_001116601.1

7. thiamine-phosphate kinase (TMPK), EC 2.7.4.16
   ATP + Thiamin monophosphate → ADP + Thiamine diphosphate  (cytosol)
   Genes: A1S3_RS18695

8. Thiamine-phosphate diphosphorylase (TMPPP_1)
   2-Methyl-4-amino-5-hydroxymethylpyrimidine diphosphate + 4-Methyl-5-[2-(phosphonooxy)ethyl]-1,3-thiazole-2-carboxylate + 2 H+ ⇌ CO2 + Diphosphate + Thiamin monophosphate  (cytosol)
   Genes: 1182654.3.4780_5.peg

9. thiaminase (TMN), EC 3.5.99.2
   H2O + Thiamin → 4-Amino-5-hydroxymethyl-2-methylpyrimidine + 4-Methyl-5-(2-hydroxyethyl)-thiazole + H+  (cytosol)
   Genes: WP_001553472.1 or WP_001237072.1 or A1S3_RS17645 or WP_001553659.1

10. hydroxyethylthiazole kinase (HETZK), EC 2.7.1.50
   4-Methyl-5-(2-hydroxyethyl)-thiazole + ATP → 4-Methyl-5-(2-phosphoethyl)-thiazole + ADP + H+  (cytosol)
   Genes: A1S3_RS10160 or WP_001195614.1

11. 4-amino-2-methyl-5-phosphomethylpyrimidine synthetase (AMPMS2)
   5-amino-1-(5-phospho-D-ribosyl)imidazole + H2O + NAD+ → 4-Amino-2-methyl-5-phosphomethylpyrimidine + 2 Formate + 3 H+ + NADH  (cytosol)

12. 4-amino-2-methyl-5-phosphomethylpyrimidine synthetase (AMPMS3)
   5-amino-1-(5-phospho-D-ribosyl)imidazole + S-Adenosyl-L-methionine → 4-Amino-2-methyl-5-phosphomethylpyrimidine + carbon monoxide + 5-Deoxyadenosine + Formate + 2 H+ + L-methionine  (cytosol)
   Genes: 1182654.3.4781_16.peg

13. tRNA uracil 4-sulfurtransferase (THII)
   Adenylyl-[ThiS protein] + S-sulfanylcysteine-[IscS protein] + NADPH ⇌ AMP + HS-[IscS protein] + NADP+ + Thiocarboxy-[ThiS protein]  (cytosol)
   Genes: 1182654.3.835_15.peg

14. Thiazole synthase (DXYTST)
   1-deoxy-D-xylulose 5-phosphate + Iminoglycine + Thiocarboxy-[ThiS protein] ⇌ 2-[(2R,5Z)-2-Carboxy-4-methylthiazol-5(2H)-ylidene]ethyl phosphate + 2 H2O + H+ + [ThiS protein]  (cytosol)
   Genes: 1182654.3.4777.peg

15. thiazole phosphate synthesis (THZPSN)
   ATP + L-cysteine + 1-deoxy-D-xylulose 5-phosphate + L-tyrosine → 4-Hydroxy-benzyl alcohol + 4-Methyl-5-(2-phosphoethyl)-thiazole + L-alanine + AMP + CO2 + H2O + H+ + Diphosphate  (cytosol)
   Genes: unknown gene and A1S3_RS00085 and unknown gene and (WP_001166228.1 or A1S3_RS00090) and WP_000144571.1 and A1S3_RS00095

Genes: A1S3_RS00075, 1182654.3.4781_16.peg, 1182654.3.4777.peg, A1S3_RS10160, WP_001195614.1, A1S3_RS10165, 1182654.3.2655_18.peg, 1182654.3.835_15.peg, WP_001298457.1, A1S3_RS00085, WP_001166228.1, A1S3_RS00090, WP_000144571.1, A1S3_RS00095, A1S3_RS15200, WP_001116601.1, WP_001553472.1, WP_001237072.1, A1S3_RS17645, WP_001553659.1, A1S3_RS18695, A1S3_RS00080, 1182654.3.4780_5.peg